SRR9220433.asm1 (Gibbons-Lab/2021_microbiome_course_data): Methionine Metabolism
Organism: an organism or community that the file does not name
33 reactions and 26 genes.
The model file names no subsystems; reactions are grouped by the subsystem or pathway that their identifiers have in BiGG, VMH, KEGG or MetaCyc, so a group may be only a fragment of its pathway.

- 1,2-Dihydroxy-5-(methylthio)pent-1-en-3-one + O2 => 4-Methylthio-2-oxobutanoate + Formate + H+ in the cytosol. Acireductone dioxygenase (EC 1.13.11.54), no gene assigned. Rhea 24504, 24505; KEGG R07364; MetaNetX MNXR95227.
- 4-Methylthio-2-oxobutanoate + L-Glutamate <=> 2-Oxoglutarate + H+ + L-Methionine in the cytosol. Methionine transaminase (EC 2.6.1.5, 2.6.1.57), encoded by k141_66_112. Rhea 25796, 25797; KEGG R07396; MetaNetX MNXR95923.
- ATP + H2O + L-Methionine => S-Adenosyl-L-methionine + Phosphate + Diphosphate in the cytosol. Methionine adenosyltransferase (EC 2.5.1.6), encoded by k141_102_207. Rhea 21080, 21081; KEGG R00177; MetaNetX MNXR101407.
- S-Adenosyl-L-methionine + Cytosine <=> 5-Methylcytosine + S-Adenosyl-L-homocysteine + H+ in the cytosol. Cytosine 5 methyltransferase (EC 2.1.1.37), encoded by k141_42_17. MetaNetX MNXR97062.
- S-Adenosyl-L-homocysteine + H2O => Adenine + S-Ribosyl-L-homocysteine in the cytosol. S-adenosylhomocysteine nucleosidase (EC 3.2.2.9), encoded by k141_45_182 or k141_45_183. Rhea 17805, 17806; KEGG R00194; MetaNetX MNXR95625.
- S-Ribosyl-L-homocysteine => 4,5-dihydroxy-2,3-pentanedione + L-Homocysteine in the cytosol. S-ribosylhomocysteine cleavage enzyme (EC 4.4.1.21), encoded by k141_102_480. Rhea 17753, 17754; KEGG R01291; MetaNetX MNXR104026.
- ATP + 4,5-dihydroxy-2,3-pentanedione => ADP + (4S)-4-hydroxy-5-phosphonooxypentane-2,3-dione + H+ in the cytosol. Autoinducer-2 kinase, encoded by k141_49_36.
- (4S)-4-hydroxy-5-phosphonooxypentane-2,3-dione => 3-hydroxy-5-phosphonooxypentane-2,4-dione in the cytosol. Phospho-AI-2 isomerase, encoded by k141_49_29.
- CoA + 3-hydroxy-5-phosphonooxypentane-2,4-dione => Acetyl-CoA + Dihydroxyacetone phosphate in the cytosol. 3-hydroxy-2,4-pentadione 5-phosphate thiolase, encoded by k141_49_30.
- Acetyl-CoA + L-Homoserine => O Acetyl L homoserine + CoA in the cytosol. Homoserine O trans acetylase (EC 2.3.1.31), encoded by k141_102_116 or k141_66_158. Rhea 13701, 13702; KEGG R01776; MetaNetX MNXR100736.
- O Acetyl L homoserine + Methanethiol => Acetate + H+ + L-Methionine in the cytosol. O acetylhomoserine  thiol  lyase (EC 2.5.1.49), encoded by k141_112_140. Rhea 10048, 10049; KEGG R00651; MetaNetX MNXR95634.
- O Acetyl L homoserine + L-Cysteine <=> Acetate + L-Cystathionine + H+ in the cytosol. Metb1 (rev) (EC 2.5.1.48), encoded by k141_92_72. Rhea 30931, 30932; KEGG R03217; MetaNetX MNXR95637.
- L-Cystathionine + H2O => 2-Oxobutanoate + L-Cysteine + Ammonium in the cytosol. Cystathionine g lyase (EC 4.4.1.1), encoded by k141_102_116 or k141_92_72. Rhea 14005, 14006; KEGG R01001; MetaNetX MNXR97012.
- L-Cysteine + O-Succinyl-L-homoserine => L-Cystathionine + H+ + Succinate in the cytosol. O-succinylhomoserine lyase (L-cysteine) (EC 2.5.1.48), encoded by k141_92_72. Rhea 20397, 20398; KEGG R03260; MetaNetX MNXR104380.
- L-Cystathionine + H2O => L-Homocysteine + Ammonium + Pyruvate in the cytosol. Cystathionine b-lyase (EC 4.4.1.8), encoded by k141_102_116 or k141_42_348 or k141_89_8 or k141_92_72. Rhea 13965, 13966; KEGG R01286; MetaNetX MNXR96469.
- S-Adenosyl-L-homocysteine + H2O <=> Adenosine + L-Homocysteine in the cytosol. Adenosylhomocysteinase (EC 3.3.1.1), encoded by k141_45_182. Rhea 21708, 21709; KEGG R00192; MetaNetX MNXR95492.
- L-Homocysteine + L-Serine => L-Cystathionine + H2O in the cytosol. Cystathionine beta synthase (EC 4.2.1.22), encoded by k141_112_140. Rhea 10112, 10113; KEGG R01290; MetaNetX MNXR97019.
- S-Adenosyl-L-methionine + L-Homocysteine => S-Adenosyl-L-homocysteine + H+ + L-Methionine in the cytosol. Homocysteine S-methyltransferase (EC 2.1.1.10), encoded by k141_45_107 or k141_66_152. Rhea 21820, 21821; KEGG R00650; MetaNetX MNXR100577.
- H2O + L-Methionine => 2-Oxobutanoate + Methanethiol + Ammonium in the cytosol. Methionine g lyase (EC 4.4.1.11), encoded by k141_92_72. Rhea 23800, 23801; KEGG R00654; MetaNetX MNXR101474.
- Hydrogen peroxide + L-Methionine => H2O + L-Methionine Sulfoxide in the cytosol. Methionine oxidation (spontaneous), spontaneous (no gene). MetaNetX MNXR101479.
- L-Methionine Sulfoxide + Reduced thioredoxin => H2O + L-Methionine + Oxidized thioredoxin in the cytosol. L-methionine-S-oxide reductase (EC 1.8.4.13, 1.8.4.14), encoded by k141_104_17 or (k141_101_6 and k141_104_17) or (k141_101_6 and k141_42_139) or (k141_101_6 and k141_93_52) or (k141_104_17 and k141_56_17) or (k141_104_17 and k141_58_47) or (k141_42_139 and k141_56_17) or (k141_42_139 and k141_58_47) or (k141_56_17 and k141_93_52). KEGG R02025; MetaNetX MNXR101484.
- L-Homocysteine + 5 Methyltetrahydropteroyltri L glutamate C25H36N8O12 <=> Tetrahydropteroyltri L glutamate C24H34N8O12 + L-Methionine in the cytosol. MS_1, encoded by k141_112_289.
- L-Homocysteine + S-Methyl-L-methionine => H+ + 2 L-Methionine in the cytosol. Homocysteine Methyltransferase (EC 2.1.1.10), no gene assigned. Rhea 26337, 26338; KEGG R11063; MetaNetX MNXR100578.
- 5-Methyltetrahydrofolate + L-Homocysteine => H+ + L-Methionine + 5,6,7,8-Tetrahydrofolate in the cytosol. Methionine synthase (EC 2.1.1.13), encoded by k141_66_152 or k141_73_20 or (k141_66_152 and k141_73_20). Rhea 11172, 11173; KEGG R00946; MetaNetX MNXR101481.
- L-Homocysteine + 5 Methyltetrahydropteroyltri L glutamate C25H36N8O12 => Tetrahydropteroyltri L glutamate C24H34N8O12 + L-Methionine in the cytosol. 5 methyltetrahydropteroyltriglutamate homocysteine S methyltransferase (EC 2.1.1.14), encoded by k141_73_20. Rhea 21196, 21197; KEGG R04405; MetaNetX MNXR101555.
- Hydrogen sulfide + O-Succinyl-L-homoserine <=> L-Homocysteine + Succinate + H+ in the cytosol. O succinylhomoserine lyase  H2S (EC 2.5.1.-, 2.5.1.48), encoded by k141_102_116 or k141_92_72. Rhea 27826, 27827; KEGG R01288; MetaNetX MNXR104382.
- Hydrogen sulfide + O-Succinyl-L-homoserine <=> H+ + L-Homocysteine + Succinate in the cytosol. O-succinylhomoserine lyase (H2S) (EC 2.5.1.-, 2.5.1.48), encoded by k141_102_116 or k141_92_72. Rhea 27826, 27827; KEGG R01288; MetaNetX MNXR104382.
- O Acetyl L homoserine + Hydrogen sulfide => Acetate + H+ + L-Homocysteine in the cytosol. O acetylhomoserine  thiol  lyase (EC 2.5.1.49), encoded by k141_102_116 or k141_92_72. Rhea 27822, 27823; KEGG R01287; MetaNetX MNXR95631.
- 4,5-dihydroxy-2,3-pentanedione => (2R,4S)-2-methyl-2,4-dihydroxydihydrofuran-3-one in the cytosol. 4,5-dihydroxy-2,3-pentanedione cyclization (spontaneous), spontaneous (no gene). Rhea 35155, 35156; MetaNetX MNXR97442.
- H2O + (2R,4S)-2-methyl-2,4-dihydroxydihydrofuran-3-one => (2R,4S)-2-methyl-2,3,3,4-tetrahydroxytetrahydrofuran in the cytosol. (2R,4S)-2-methyl-2,3,3,4-tetrahydroxytetrahydrofuran synthesis (spontaneous), spontaneous (no gene). Rhea 35159, 35160; MetaNetX MNXR101756.
- L-Homoserine + Succinyl-CoA => CoA + O-Succinyl-L-homoserine in the cytosol. Homoserine O-succinyltransferase (EC 2.3.1.46), encoded by k141_66_158. Rhea 22008, 22009; KEGG R01777; MetaNetX MNXR100741.
- H2O + O-Succinyl-L-homoserine => 2-Oxobutanoate + H+ + Ammonium + Succinate in the cytosol. O succinylhomoserine lyase  elimination   reversible (EC 2.5.1.48, 4.2.99.9), encoded by k141_92_72. KEGG R00999; MetaNetX MNXR104384.
- L-methionine-R-sulfoxide + Reduced thioredoxin => H2O + L-Methionine + Oxidized thioredoxin in the cytosol. L-methionine-R-sulfoxide reductase (EC 1.8.4.14), encoded by k141_101_6 or k141_104_17 or k141_42_193 or k141_56_17 or (k141_101_6 and k141_104_17) or (k141_101_6 and k141_42_139) or (k141_101_6 and k141_42_193) or (k141_104_17 and k141_56_17) or (k141_104_17 and k141_58_47) or (k141_42_139 and k141_56_17) or (k141_42_139 and k141_58_47) or (k141_42_193 and k141_56_17). KEGG R07608; MetaNetX MNXR138594.

Genes: k141_45_182, k141_45_183, k141_112_140, k141_102_116, k141_92_72, k141_49_36, k141_66_112, k141_42_348, k141_89_8, k141_42_17, k141_45_107, k141_66_152, k141_66_158, k141_102_207, k141_73_20, k141_104_17, k141_101_6, k141_42_139, k141_93_52, k141_56_17, k141_58_47, k141_42_193, k141_112_289, k141_49_29, k141_49_30, k141_102_480